Carbapenem biosynthesis - Agrobacterium sp. 13-2099-1-2
KEGG pathway agrz00332
Organism: Agrobacterium sp. 13-2099-1-2 (Prokaryotes > Bacteria > Alphaproteobacteria > Agrobacterium)
Projected from a reference pathway through KEGG orthologs, so not all of it need apply to this organism.
Class: Metabolism > Biosynthesis of other secondary metabolites

Carbapenems are broad-spectrum beta-lactam antibiotics, which are often considered as the antibiotics of last resort. A naturally occurring carbapenem, thienamycin, was first discovered in Streptomyces cattleya. This diagram shows how a simple carbapenem, carbapenem-3-carboxylate, is synthesized from malonyl-CoA and pyrroline-5-carboxylate. For structurally complex carbapenems, such as thienamycin, olivanic acid, epi-thienamycin and carbapenems of the OA-6129 group, uncertainty remains about the mechanism and timing for the inversion of the C-5 carbapenam bridgehead, the desaturation of the C-2/C-3 bond and the attachment of the C-2 and C-6 side chains.

Reactions:
L-Glutamate => L-Glutamyl 5-phosphate. ATP + L-Glutamate <=> ADP + L-Glutamyl 5-phosphate (R00239, EC 2.7.2.11). Catalysed by glutamate 5-kinase: proB (A6U84_11720).
L-Glutamyl 5-phosphate => L-Glutamate 5-semialdehyde. L-Glutamate 5-semialdehyde + Orthophosphate + NADP+ <=> L-Glutamyl 5-phosphate + NADPH + H+ (R03313, EC 1.2.1.41). Catalysed by glutamate-5-semialdehyde dehydrogenase: A6U84_11715.
